A KEGG organism pathway
Organism: Flavobacterium psychrophilum CSF259-93 (Prokaryotes > Bacteria > Bacteroidota > Flavobacterium)
Genes are placed on KEGG's reference pathway by orthology. The organism may not use every step.

[Reaction sequence 1]
Step 1: Pyruvate => (S)-2-Acetolactate. (S)-2-Acetolactate + CO2 <=> 2 Pyruvate (R00226, EC 2.2.1.6). Catalysed by acetolactate synthase I/II/III large subunit: FPSM_00491; acetolactate synthase I/III small subunit: FPSM_00490.
Step 2: (S)-2-Acetolactate <=> 3-Hydroxy-3-methyl-2-oxobutanoic acid (R05071, EC 1.1.1.86). Catalysed by ketol-acid reductoisomerase: FPSM_00489.
Step 3: 3-Hydroxy-3-methyl-2-oxobutanoic acid => (R)-2,3-Dihydroxy-3-methylbutanoate. (R)-2,3-Dihydroxy-3-methylbutanoate + NADP+ <=> 3-Hydroxy-3-methyl-2-oxobutanoic acid + NADPH + H+ (R04440, EC 1.1.1.86). Catalysed by ketol-acid reductoisomerase: FPSM_00489.
- Alternative to steps 2-3: (S)-2-Acetolactate => (R)-2,3-Dihydroxy-3-methylbutanoate. (R)-2,3-Dihydroxy-3-methylbutanoate + NADP+ <=> (S)-2-Acetolactate + NADPH + H+ (R04439, EC 1.1.1.86). Catalysed by ketol-acid reductoisomerase: FPSM_00489.
Step 4: (R)-2,3-Dihydroxy-3-methylbutanoate => 3-Methyl-2-oxobutanoic acid. (R)-2,3-Dihydroxy-3-methylbutanoate <=> 3-Methyl-2-oxobutanoic acid + H2O (R04441, EC 4.2.1.9). Catalysed by dihydroxy-acid dehydratase: FPSM_00493.
Step 5: 3-Methyl-2-oxobutanoic acid <=> L-Valine. L-Valine + 2-Oxoglutarate <=> 3-Methyl-2-oxobutanoic acid + L-Glutamate (R01214, EC 2.6.1.42). Catalysed by branched-chain amino acid aminotransferase: FPSM_00494, FPSM_00787, FPSM_01064.
Step 6: New starting compound: 2-Oxobutanoate => (S)-2-Aceto-2-hydroxybutanoate. Pyruvate + 2-Oxobutanoate <=> (S)-2-Aceto-2-hydroxybutanoate + CO2 (R08648, EC 2.2.1.6). Catalysed by acetolactate synthase I/II/III large subunit: FPSM_00491; acetolactate synthase I/III small subunit: FPSM_00490.
Step 7: (S)-2-Aceto-2-hydroxybutanoate <=> (R)-3-Hydroxy-3-methyl-2-oxopentanoate (R05069, EC 1.1.1.86). Catalysed by ketol-acid reductoisomerase: FPSM_00489.
Step 8: (R)-3-Hydroxy-3-methyl-2-oxopentanoate => (R)-2,3-Dihydroxy-3-methylpentanoate. (R)-2,3-Dihydroxy-3-methylpentanoate + NADP+ <=> (R)-3-Hydroxy-3-methyl-2-oxopentanoate + NADPH + H+ (R05068, EC 1.1.1.86). Catalysed by ketol-acid reductoisomerase: FPSM_00489.
Step 9: (R)-2,3-Dihydroxy-3-methylpentanoate => (S)-3-Methyl-2-oxopentanoic acid. (R)-2,3-Dihydroxy-3-methylpentanoate <=> (S)-3-Methyl-2-oxopentanoic acid + H2O (R05070, EC 4.2.1.9). Catalysed by dihydroxy-acid dehydratase: FPSM_00493.
Step 10: (S)-3-Methyl-2-oxopentanoic acid <=> L-Isoleucine. L-Isoleucine + 2-Oxoglutarate <=> (S)-3-Methyl-2-oxopentanoic acid + L-Glutamate (R02199, EC 2.6.1.42). Catalysed by branched-chain amino acid aminotransferase: FPSM_00494, FPSM_00787, FPSM_01064.

[Reaction sequence 2]
Step 1: 5-Phospho-alpha-D-ribose 1-diphosphate => 1-(5-Phospho-D-ribosyl)-ATP. 1-(5-Phospho-D-ribosyl)-ATP + Diphosphate <=> ATP + 5-Phospho-alpha-D-ribose 1-diphosphate (R01071, EC 2.4.2.17). Catalysed by ATP phosphoribosyltransferase: FPSM_01360.
Step 2: 1-(5-Phospho-D-ribosyl)-ATP => Phosphoribosyl-AMP. 1-(5-Phospho-D-ribosyl)-ATP + H2O <=> Phosphoribosyl-AMP + Diphosphate (R04035, EC 3.6.1.31). Catalysed by phosphoribosyl-AMP cyclohydrolase / phosphoribosyl-ATP pyrophosphohydrolase: FPSM_01353.
Step 3: Phosphoribosyl-AMP => 5-(5-Phospho-D-ribosylaminoformimino)-1-(5-phosphoribosyl)-imidazole-4-carboxamide. Phosphoribosyl-AMP + H2O <=> 5-(5-Phospho-D-ribosylaminoformimino)-1-(5-phosphoribosyl)-imidazole-4-carboxamide (R04037, EC 3.5.4.19). Catalysed by phosphoribosyl-AMP cyclohydrolase / phosphoribosyl-ATP pyrophosphohydrolase: FPSM_01353.
Step 4: 5-(5-Phospho-D-ribosylaminoformimino)-1-(5-phosphoribosyl)-imidazole-4-carboxamide <=> N-(5'-Phospho-D-1'-ribulosylformimino)-5-amino-1-(5''-phospho-D-ribosyl)-4-imidazolecarboxamide (R04640, EC 5.3.1.16). Catalysed by phosphoribosylformimino-5-aminoimidazole carboxamide ribotide isomerase: FPSM_01355.
Step 5: N-(5'-Phospho-D-1'-ribulosylformimino)-5-amino-1-(5''-phospho-D-ribosyl)-4-imidazolecarboxamide => D-erythro-1-(Imidazol-4-yl)glycerol 3-phosphate. N-(5'-Phospho-D-1'-ribulosylformimino)-5-amino-1-(5''-phospho-D-ribosyl)-4-imidazolecarboxamide + L-Glutamine <=> D-erythro-1-(Imidazol-4-yl)glycerol 3-phosphate + 1-(5'-Phosphoribosyl)-5-amino-4-imidazolecarboxamide + L-Glutamate (R04558, EC 4.3.2.10). Catalysed by imidazole glycerol-phosphate synthase subunit HisF: FPSM_01354; imidazole glycerol-phosphate synthase subunit HisH: FPSM_01356.
Step 6: D-erythro-1-(Imidazol-4-yl)glycerol 3-phosphate => 3-(Imidazol-4-yl)-2-oxopropyl phosphate. D-erythro-1-(Imidazol-4-yl)glycerol 3-phosphate <=> 3-(Imidazol-4-yl)-2-oxopropyl phosphate + H2O (R03457, EC 4.2.1.19). Catalysed by imidazoleglycerol-phosphate dehydratase / histidinol-phosphatase: FPSM_01357.
Step 7: 3-(Imidazol-4-yl)-2-oxopropyl phosphate => L-Histidinol phosphate. L-Histidinol phosphate + 2-Oxoglutarate <=> 3-(Imidazol-4-yl)-2-oxopropyl phosphate + L-Glutamate (R03243, EC 2.6.1.9). Catalysed by histidinol-phosphate aminotransferase: FPSM_01358.
Step 8: L-Histidinol phosphate => L-Histidinol. L-Histidinol phosphate + H2O <=> L-Histidinol + Orthophosphate (R03013, EC 3.1.3.15). Catalysed by imidazoleglycerol-phosphate dehydratase / histidinol-phosphatase: FPSM_01357.
Step 9: L-Histidinol => L-Histidinal. L-Histidinol + NAD+ <=> L-Histidinal + NADH + H+ (R03012, EC 1.1.1.23). Catalysed by histidinol dehydrogenase: FPSM_01359.
Step 10: L-Histidinal => L-Histidine. L-Histidinal + H2O + NAD+ <=> L-Histidine + NADH + H+ (R01163, EC 1.1.1.23). Catalysed by histidinol dehydrogenase: FPSM_01359.

[Reaction sequence 3]
Step 1: Chorismate => Anthranilate. Chorismate + Ammonia <=> Anthranilate + Pyruvate + H2O (R00985, EC 4.1.3.27). Catalysed by anthranilate synthase component I: FPSM_01825; anthranilate synthase component II: FPSM_01826. Alternatively: Chorismate + L-Glutamine <=> Anthranilate + Pyruvate + L-Glutamate (R00986, EC 4.1.3.27). Catalysed by anthranilate synthase component I: FPSM_01825; anthranilate synthase component II: FPSM_01826.
Step 2: Anthranilate => N-(5-Phospho-D-ribosyl)anthranilate. N-(5-Phospho-D-ribosyl)anthranilate + Diphosphate <=> Anthranilate + 5-Phospho-alpha-D-ribose 1-diphosphate (R01073, EC 2.4.2.18). Catalysed by anthranilate phosphoribosyltransferase: FPSM_01827.
Step 3: N-(5-Phospho-D-ribosyl)anthranilate <=> 1-(2-Carboxyphenylamino)-1-deoxy-D-ribulose 5-phosphate (R03509, EC 5.3.1.24). Catalysed by phosphoribosylanthranilate isomerase: FPSM_01829.
Step 4: 1-(2-Carboxyphenylamino)-1-deoxy-D-ribulose 5-phosphate => Indoleglycerol phosphate. 1-(2-Carboxyphenylamino)-1-deoxy-D-ribulose 5-phosphate <=> Indoleglycerol phosphate + CO2 + H2O (R03508, EC 4.1.1.48). Catalysed by indole-3-glycerol phosphate synthase: FPSM_01828.
Step 5: Indoleglycerol phosphate => L-Tryptophan. L-Serine + Indoleglycerol phosphate <=> L-Tryptophan + D-Glyceraldehyde 3-phosphate + H2O (R02722, EC 4.2.1.20). Catalysed by tryptophan synthase alpha chain: FPSM_01832; tryptophan synthase beta chain: FPSM_01830.

[Reaction sequence 4]
Step 1: Glycerone phosphate <=> D-Glyceraldehyde 3-phosphate. D-Glyceraldehyde 3-phosphate <=> Glycerone phosphate (R01015, EC 5.3.1.1). Catalysed by triosephosphate isomerase (TIM): FPSM_01900.
Step 2: D-Glyceraldehyde 3-phosphate <=> 3-Phospho-D-glyceroyl phosphate. D-Glyceraldehyde 3-phosphate + Orthophosphate + NAD+ <=> 3-Phospho-D-glyceroyl phosphate + NADH + H+ (R01061, EC 1.2.1.12). Catalysed by glyceraldehyde 3-phosphate dehydrogenase (phosphorylating): FPSM_01199, FPSM_01937, FPSM_02127.
Step 3: 3-Phospho-D-glyceroyl phosphate <=> 3-Phospho-D-glycerate. ATP + 3-Phospho-D-glycerate <=> ADP + 3-Phospho-D-glyceroyl phosphate (R01512, EC 2.7.2.3). Catalysed by phosphoglycerate kinase: FPSM_00019.
Step 4: 3-Phospho-D-glycerate <=> 2-Phospho-D-glycerate. 2-Phospho-D-glycerate <=> 3-Phospho-D-glycerate (R01518, EC 5.4.2.12). Catalysed by 2,3-bisphosphoglycerate-independent phosphoglycerate mutase: FPSM_00651.
Step 5: 2-Phospho-D-glycerate <=> Phosphoenolpyruvate. 2-Phospho-D-glycerate <=> Phosphoenolpyruvate + H2O (R00658, EC 4.2.1.11). Catalysed by enolase 1/2/3: FPSM_02220.
Step 6: Phosphoenolpyruvate => Pyruvate. ATP + Pyruvate <=> ADP + Phosphoenolpyruvate (R00200, EC 2.7.1.40). Catalysed by pyruvate kinase: FPSM_00230.

[Reaction sequence 5]
Step 1: D-Fructose 6-phosphate + D-Glyceraldehyde 3-phosphate <=> D-Erythrose 4-phosphate + D-Xylulose 5-phosphate (R01067, EC 2.2.1.1). Catalysed by transketolase: FPSM_01638, FPSM_01639.
Step 2: D-Erythrose 4-phosphate + D-Fructose 6-phosphate <=> Sedoheptulose 7-phosphate + D-Glyceraldehyde 3-phosphate. Sedoheptulose 7-phosphate + D-Glyceraldehyde 3-phosphate <=> D-Erythrose 4-phosphate + D-Fructose 6-phosphate (R08575, EC 2.2.1.2). Catalysed by transaldolase: FPSM_01448.
Step 3: Sedoheptulose 7-phosphate + D-Glyceraldehyde 3-phosphate <=> D-Ribose 5-phosphate + D-Xylulose 5-phosphate (R01641, EC 2.2.1.1). Catalysed by transketolase: FPSM_01638, FPSM_01639.
Step 4: D-Xylulose 5-phosphate <=> D-Ribulose 5-phosphate. D-Ribulose 5-phosphate <=> D-Xylulose 5-phosphate (R01529, EC 5.1.3.1). Catalysed by ribulose-phosphate 3-epimerase: FPSM_00740.
Step 5: D-Ribulose 5-phosphate <=> D-Ribose 5-phosphate. D-Ribose 5-phosphate <=> D-Ribulose 5-phosphate (R01056, EC 5.3.1.6). Catalysed by ribose 5-phosphate isomerase B: FPSM_02624.

[Reaction sequence 6]
Step 1: Oxaloacetate + Acetyl-CoA => Citrate. Citrate + CoA <=> Acetyl-CoA + H2O + Oxaloacetate (R00351, EC 2.3.3.1). Catalysed by citrate synthase: FPSM_02219.
Step 2: Citrate => Isocitrate. Citrate <=> cis-Aconitate + H2O (R01325, EC 4.2.1.3). Catalysed by aconitate hydratase A / 2-methylisocitrate dehydratase: FPSM_02076. Then: Isocitrate <=> cis-Aconitate + H2O (R01900, EC 4.2.1.3). Catalysed by aconitate hydratase A / 2-methylisocitrate dehydratase: FPSM_02076. Alternatively: Citrate <=> Isocitrate (R01324, EC 4.2.1.3). Catalysed by aconitate hydratase A / 2-methylisocitrate dehydratase: FPSM_02076.
Step 3: Isocitrate => 2-Oxoglutarate. Isocitrate + NADP+ <=> Oxalosuccinate + NADPH + H+ (R01899, EC 1.1.1.42). Catalysed by isocitrate dehydrogenase: FPSM_00928. Then: Oxalosuccinate <=> 2-Oxoglutarate + CO2 (R00268, EC 1.1.1.42). Catalysed by isocitrate dehydrogenase: FPSM_00928. Alternatively: Isocitrate + NADP+ <=> 2-Oxoglutarate + CO2 + NADPH + H+ (R00267, EC 1.1.1.42). Catalysed by isocitrate dehydrogenase: FPSM_00928.

[Reaction sequence 7]
Step 1: L-Serine + L-Homocysteine => L-Cystathionine. L-Serine + L-Homocysteine <=> L-Cystathionine + H2O (R01290, EC 4.2.1.22). Catalysed by cystathionine beta-synthase: FPSM_01502, FPSM_02106.
Step 2: L-Cystathionine => L-Cysteine. L-Cystathionine + H2O <=> L-Cysteine + Ammonia + 2-Oxobutanoate (R01001, EC 4.4.1.1). Catalysed by cystathionine gamma-lyase: FPSM_00391.

[Reaction sequence 8 (genes listed for only part of it)]
Step 1: L-Aspartate => 4-Phospho-L-aspartate. ATP + L-Aspartate <=> ADP + 4-Phospho-L-aspartate (R00480, EC 2.7.2.4). Catalysed by aspartate kinase: FPSM_00337; bifunctional aspartokinase / homoserine dehydrogenase 1: FPSM_00282.
Step 2: 4-Phospho-L-aspartate => L-Aspartate 4-semialdehyde. L-Aspartate 4-semialdehyde + Orthophosphate + NADP+ <=> 4-Phospho-L-aspartate + NADPH + H+ (R02291, EC 1.2.1.11). Catalysed by aspartate-semialdehyde dehydrogenase: FPSM_01813.
Step 3: L-Aspartate 4-semialdehyde => (2S,4S)-4-Hydroxy-2,3,4,5-tetrahydrodipicolinate. L-Aspartate 4-semialdehyde + Pyruvate <=> (2S,4S)-4-Hydroxy-2,3,4,5-tetrahydrodipicolinate + H2O (R10147, EC 4.3.3.7). Catalysed by 4-hydroxy-tetrahydrodipicolinate synthase: FPSM_00962.
Step 4: (2S,4S)-4-Hydroxy-2,3,4,5-tetrahydrodipicolinate => 2,3,4,5-Tetrahydrodipicolinate. 2,3,4,5-Tetrahydrodipicolinate + NAD+ + H2O <=> (2S,4S)-4-Hydroxy-2,3,4,5-tetrahydrodipicolinate + NADH + H+ (R04198, EC 1.17.1.8). Catalysed by 4-hydroxy-tetrahydrodipicolinate reductase: FPSM_02040. Alternatively: 2,3,4,5-Tetrahydrodipicolinate + NADP+ + H2O <=> (2S,4S)-4-Hydroxy-2,3,4,5-tetrahydrodipicolinate + NADPH + H+ (R04199, EC 1.17.1.8). Catalysed by 4-hydroxy-tetrahydrodipicolinate reductase: FPSM_02040.
Step 5: 2,3,4,5-Tetrahydrodipicolinate => N-Succinyl-2-L-amino-6-oxoheptanedioate. Succinyl-CoA + 2,3,4,5-Tetrahydrodipicolinate + H2O <=> CoA + N-Succinyl-2-L-amino-6-oxoheptanedioate (R04365, EC 2.3.1.117). Catalysed by 2,3,4,5-tetrahydropyridine-2,6-dicarboxylate N-succinyltransferase: FPSM_01182.
Step 6: N-Succinyl-2-L-amino-6-oxoheptanedioate => N-Succinyl-LL-2,6-diaminoheptanedioate. N-Succinyl-LL-2,6-diaminoheptanedioate + 2-Oxoglutarate <=> N-Succinyl-2-L-amino-6-oxoheptanedioate + L-Glutamate (R04475, EC 2.6.1.17). Catalysed by acetylornithine/N-succinyldiaminopimelate aminotransferase: FPSM_01034.
Step 7: N-Succinyl-LL-2,6-diaminoheptanedioate => LL-2,6-Diaminoheptanedioate. Reaction R02734. No gene is listed for this step.
Step 8: LL-2,6-Diaminoheptanedioate <=> meso-2,6-Diaminoheptanedioate (R02735, EC 5.1.1.7). Catalysed by diaminopimelate epimerase: FPSM_02125.
Step 9: meso-2,6-Diaminoheptanedioate => L-Lysine. Reaction R00451. No gene is listed for this step.

[Reaction sequence 9 (genes listed for only part of it)]
Step 1: Phosphoenolpyruvate + D-Erythrose 4-phosphate => 2-Dehydro-3-deoxy-D-arabino-heptonate 7-phosphate. Reaction R01826. No gene is listed for this step.
Step 2: 2-Dehydro-3-deoxy-D-arabino-heptonate 7-phosphate => 3-Dehydroquinate. 2-Dehydro-3-deoxy-D-arabino-heptonate 7-phosphate <=> 3-Dehydroquinate + Orthophosphate (R03083, EC 4.2.3.4). Catalysed by 3-dehydroquinate synthase: FPSM_01099.
Step 3: 3-Dehydroquinate => 3-Dehydroshikimate. 3-Dehydroquinate <=> 3-Dehydroshikimate + H2O (R03084, EC 4.2.1.10). Catalysed by 3-dehydroquinate dehydratase II: FPSM_00775.
Step 4: 3-Dehydroshikimate => Shikimate. Reaction R02413. No gene is listed for this step.
Step 5: Shikimate => Shikimate 3-phosphate. ATP + Shikimate <=> ADP + Shikimate 3-phosphate (R02412, EC 2.7.1.71). Catalysed by shikimate kinase: FPSM_01913.
Step 6: Shikimate 3-phosphate => 5-O-(1-Carboxyvinyl)-3-phosphoshikimate. Phosphoenolpyruvate + Shikimate 3-phosphate <=> Orthophosphate + 5-O-(1-Carboxyvinyl)-3-phosphoshikimate (R03460, EC 2.5.1.19). Catalysed by 3-phosphoshikimate 1-carboxyvinyltransferase: FPSM_00266.
Step 7: 5-O-(1-Carboxyvinyl)-3-phosphoshikimate => Chorismate. 5-O-(1-Carboxyvinyl)-3-phosphoshikimate <=> Chorismate + Orthophosphate (R01714, EC 4.2.3.5). Catalysed by chorismate synthase: FPSM_01552.

[Reaction sequence 10 (genes listed for only part of it)]
Step 1: L-Aspartate => 4-Phospho-L-aspartate. Reaction R00480 (FPSM_00337, FPSM_00282), as in step 1 of reaction sequence 8.
Step 2: 4-Phospho-L-aspartate => L-Aspartate 4-semialdehyde. Reaction R02291 (FPSM_01813), as in step 2 of reaction sequence 8.
Step 3: L-Aspartate 4-semialdehyde => L-Homoserine. L-Homoserine + NAD+ <=> L-Aspartate 4-semialdehyde + NADH + H+ (R01773, EC 1.1.1.3). Catalysed by bifunctional aspartokinase / homoserine dehydrogenase 1: FPSM_00282. Alternatively: L-Homoserine + NADP+ <=> L-Aspartate 4-semialdehyde + NADPH + H+ (R01775, EC 1.1.1.3). Catalysed by bifunctional aspartokinase / homoserine dehydrogenase 1: FPSM_00282.
Step 4: L-Homoserine => O-Phospho-L-homoserine. Reaction R01771. No gene is listed for this step.
Step 5: O-Phospho-L-homoserine => L-Threonine. Reaction R01466. No gene is listed for this step.

[Reaction sequence 11]
Step 1: Chorismate <=> Prephenate (R01715, EC 5.4.99.5). Catalysed by chorismate mutase: FPSM_00276.
Step 2: Prephenate => Phenylpyruvate. Prephenate <=> Phenylpyruvate + H2O + CO2 (R01373, EC 4.2.1.51). Catalysed by prephenate dehydratase: FPSM_00278.
Step 3: Phenylpyruvate => L-Phenylalanine. L-Phenylalanine + 2-Oxoglutarate <=> Phenylpyruvate + L-Glutamate (R00694, EC 2.6.1.1, 2.6.1.9). Catalysed by aspartate aminotransferase: FPSM_00449, FPSM_01111; histidinol-phosphate aminotransferase: FPSM_01358.

[Reaction sequence 12 (genes listed for only part of it)]
Step 1: 3-Phospho-D-glycerate <=> 3-Phosphonooxypyruvate. 3-Phospho-D-glycerate + NAD+ <=> 3-Phosphonooxypyruvate + NADH + H+ (R01513, EC 1.1.1.95). Catalysed by D-3-phosphoglycerate dehydrogenase / 2-oxoglutarate reductase: FPSM_00067, FPSM_01685.
Step 2: 3-Phosphonooxypyruvate <=> O-Phospho-L-serine. O-Phospho-L-serine + 2-Oxoglutarate <=> 3-Phosphonooxypyruvate + L-Glutamate (R04173, EC 2.6.1.52). Catalysed by phosphoserine aminotransferase: FPSM_01684.
Step 3: O-Phospho-L-serine => L-Serine. Reaction R00582. No gene is listed for this step.

[Reaction sequence 13 (genes listed for only part of it)]
Step 1: D-Ribulose 5-phosphate + Formaldehyde <=> D-arabino-Hex-3-ulose 6-phosphate. Reaction R05338. No gene is listed for this step.
Step 2: D-arabino-Hex-3-ulose 6-phosphate <=> D-Fructose 6-phosphate. Reaction R05339. No gene is listed for this step.
Step 3: D-Fructose 6-phosphate <=> D-Fructose 1,6-bisphosphate. ATP + D-Fructose 6-phosphate <=> ADP + D-Fructose 1,6-bisphosphate (R00756, EC 2.7.1.11). Catalysed by 6-phosphofructokinase 1: FPSM_01198.
Step 4: D-Fructose 1,6-bisphosphate <=> D-Glyceraldehyde 3-phosphate. D-Fructose 1,6-bisphosphate <=> Glycerone phosphate + D-Glyceraldehyde 3-phosphate (R01068, EC 4.1.2.13). Catalysed by fructose-bisphosphate aldolase, class II: FPSM_00359.

[Further reactions]
- N-Acetyl-L-glutamate 5-semialdehyde => N-Acetylornithine. N-Acetylornithine + 2-Oxoglutarate <=> N-Acetyl-L-glutamate 5-semialdehyde + L-Glutamate (R02283, EC 2.6.1.11). Catalysed by acetylornithine/N-succinyldiaminopimelate aminotransferase: FPSM_01034.
- 2,3,4,5-Tetrahydrodipicolinate => LL-2,6-Diaminoheptanedioate. LL-2,6-Diaminoheptanedioate + 2-Oxoglutarate <=> 2,3,4,5-Tetrahydrodipicolinate + L-Glutamate + H2O (R07613, EC 2.6.1.83). Catalysed by LL-diaminopimelate aminotransferase: FPSM_00277.
- L-Threonine => 2-Oxobutanoate. L-Threonine <=> 2-Oxobutanoate + Ammonia (R00996, EC 4.3.1.19). Catalysed by threonine dehydratase: FPSM_00488.
- L-Methionine => S-Adenosyl-L-methionine. Orthophosphate + Diphosphate + S-Adenosyl-L-methionine <=> ATP + L-Methionine + H2O (R00177, EC 2.5.1.6). Catalysed by S-adenosylmethionine synthetase: FPSM_00299.
- (S)-1-Pyrroline-5-carboxylate => L-Proline. L-Proline + NADP+ <=> (S)-1-Pyrroline-5-carboxylate + NADPH + H+ (R01251, EC 1.5.1.2). Catalysed by pyrroline-5-carboxylate reductase: FPSM_00069.
- 3-(4-Hydroxyphenyl)pyruvate => L-Tyrosine. L-Tyrosine + 2-Oxoglutarate <=> 3-(4-Hydroxyphenyl)pyruvate + L-Glutamate (R00734, EC 2.6.1.1, 2.6.1.9). Catalysed by aspartate aminotransferase: FPSM_00449, FPSM_01111; histidinol-phosphate aminotransferase: FPSM_01358.
- L-Arogenate => L-Phenylalanine. L-Arogenate <=> L-Phenylalanine + H2O + CO2 (R00691, EC 4.2.1.51). Catalysed by prephenate dehydratase: FPSM_00278.
- L-Serine => O-Acetyl-L-serine. L-Serine + Acetyl-CoA <=> O-Acetyl-L-serine + CoA (R00586, EC 2.3.1.30). Catalysed by serine O-acetyltransferase: FPSM_02159, FPSM_02164.
- D-Ribose 5-phosphate => 5-Phospho-alpha-D-ribose 1-diphosphate. ATP + D-Ribose 5-phosphate <=> AMP + 5-Phospho-alpha-D-ribose 1-diphosphate (R01049, EC 2.7.6.1). Catalysed by ribose-phosphate pyrophosphokinase: FPSM_00156.
- L-Aspartate <=> Oxaloacetate. L-Aspartate + 2-Oxoglutarate <=> Oxaloacetate + L-Glutamate (R00355, EC 2.6.1.1). Catalysed by aspartate aminotransferase: FPSM_00449, FPSM_01111.
- L-Aspartate => L-Asparagine. ATP + L-Aspartate + L-Glutamine + H2O <=> AMP + Diphosphate + L-Asparagine + L-Glutamate (R00578, EC 6.3.5.4). Catalysed by asparagine synthase (glutamine-hydrolysing): FPSM_00795, FPSM_01811.
- L-Glutamate => L-Glutamine. ATP + L-Glutamate + Ammonia <=> ADP + Orthophosphate + L-Glutamine (R00253, EC 6.3.1.2). Catalysed by glutamine synthetase: FPSM_01793.
- L-Threonine <=> Glycine. L-Threonine <=> Glycine + Acetaldehyde (R00751, EC 4.1.2.48). Catalysed by threonine aldolase: FPSM_01499.
- Glycine <=> L-Serine. 5,10-Methylenetetrahydrofolate + Glycine + H2O <=> Tetrahydrofolate + L-Serine (R00945, EC 2.1.2.1). Catalysed by glycine hydroxymethyltransferase: FPSM_01641.
- L-Serine => Pyruvate. L-Serine <=> Pyruvate + Ammonia (R00220, EC 4.3.1.17, 4.3.1.19). Catalysed by L-serine dehydratase: FPSM_01488; threonine dehydratase: FPSM_00488.
- (S)-1-Pyrroline-5-carboxylate => L-Proline. L-Proline + NAD+ <=> (S)-1-Pyrroline-5-carboxylate + NADH + H+ (R01248, EC 1.5.1.2). Catalysed by pyrroline-5-carboxylate reductase: FPSM_00069.
- L-Phenylalanine => L-Tyrosine. Tetrahydrobiopterin + L-Phenylalanine + Oxygen <=> Dihydrobiopterin + L-Tyrosine + H2O (R01795, EC 1.14.16.1). Catalysed by phenylalanine-4-hydroxylase: FPSM_00841.
- L-Histidinol => L-Histidine. L-Histidinol + 2 NAD+ + H2O <=> L-Histidine + 2 NADH + 2 H+ (R01158, EC 1.1.1.23). Catalysed by histidinol dehydrogenase: FPSM_01359.
- L-Leucine <=> 4-Methyl-2-oxopentanoate. L-Leucine + 2-Oxoglutarate <=> 4-Methyl-2-oxopentanoate + L-Glutamate (R01090, EC 2.6.1.42). Catalysed by branched-chain amino acid aminotransferase: FPSM_00494, FPSM_00787, FPSM_01064.

This pathway is Biosynthesis of amino acids - Flavobacterium psychrophilum CSF259-93.
KEGG pathway fpc01230
Class: Pathway map

This map presents a modular architecture of the biosynthesis pathways of twenty amino acids, which may be viewed as consisting of the core part and its extensions. The core part is the KEGG module for conversion of three-carbon compounds from glyceraldehyde-3P to pyruvate, together with the pathways around serine and glycine. This KEGG module is the most conserved one in the KEGG MODULE database and is found in almost all the completely sequenced genomes. The extensions are the pathways containing the reaction modules RM001, RM033, RM032, and RM002 for biosynthesis of branched-chain amino acids (left) and basic amino acids (bottom), and the pathways for biosynthesis of histidine and aromatic amino acids (top right). It is interesting to note that the so-called essential amino acids that cannot be synthesized in human and other organisms generally appear in these extensions. Furthermore, the bottom extension of basic amino acids appears to be most divergent containing multiple pathways for lysine biosynthesis and multiple gene sets for arginine biosynthesis.

[Modules complete in this genome]
- Valine/isoleucine biosynthesis, pyruvate => valine / 2-oxobutanoate => isoleucine (M00019)
- Tryptophan biosynthesis, chorismate => tryptophan (M00023)
- Histidine biosynthesis, PRPP => histidine (M00026)
- Cysteine biosynthesis, homocysteine + serine => cysteine (M00338)
- Citrate cycle, first carbon oxidation, oxaloacetate => 2-oxoglutarate (M00010)
- Glycolysis, core module involving three-carbon compounds (M00002)
- PRPP biosynthesis, ribose-5P => PRPP (M00005)
- Pentose phosphate pathway, non-oxidative phase, fructose-6P => ribose-5P (M00007)
- Isoleucine biosynthesis, threonine => 2-oxobutanoate => isoleucine (M00570)
